Acyl-CoA hydrolysis in Homo sapiens
Subsystem of blankName (saracardoso/Metabolic_Models), a genome-scale metabolic model of Homo sapiens. It holds 62 reactions and 8 genes.

1. MAR00154, EC 3.1.2.2
   H2O + propanoyl-CoA -> CoA + H+ + propanoate  (cytosol)
   Genes: ACOT7 or ACOT2 or ACOT9 or BAAT or ACOT4 or ACOT1 or ACOT6
   Evidence: PMID 11013297, 11013297

2. MAR00189, EC 3.1.2.2
   H2O + lauroyl-CoA -> CoA + H+ + lauric acid  (cytosol)
   Genes: ACOT7 or ACOT2 or BAAT or ACOT4 or ACOT1 or ACOT6 Closed in the default model.

3. MAR00193, EC 3.1.2.2
   H2O + tridecanoyl-CoA -> CoA + H+ + tridecylic acid  (cytosol)
   Genes: ACOT7 or ACOT2 or BAAT or ACOT4 or ACOT1 or ACOT6 Closed in the default model.

4. MAR00197, EC 3.1.2.2
   H2O + myristoyl-CoA -> CoA + H+ + myristic acid  (cytosol)
   Genes: ACOT7 or ACOT2 or BAAT or ACOT4 or ACOT1 or ACOT6 Closed in the default model.

5. MAR00201, EC 3.1.2.2
   (9E)-tetradecenoyl-CoA + H2O -> (9E)-tetradecenoic acid + CoA + H+  (cytosol)
   Genes: ACOT7 or ACOT2 or BAAT or ACOT4 or ACOT1 or ACOT6 Closed in the default model.

6. MAR00206, EC 3.1.2.2
   (7Z)-tetradecenoyl-CoA + H2O -> (7Z)-tetradecenoic acid + CoA + H+  (cytosol)
   Genes: ACOT7 or ACOT2 or BAAT or ACOT4 or ACOT1 or ACOT6 Closed in the default model.

7. MAR00210, EC 3.1.2.2
   5-tetradecenoyl-CoA + H2O -> CoA + H+ + physeteric acid  (cytosol)
   Genes: ACOT7 or ACOT2 or BAAT or ACOT4 or ACOT1 or ACOT6

8. MAR00214, EC 3.1.2.2
   H2O + pentadecanoyl-CoA -> CoA + H+ + pentadecylic acid  (cytosol)
   Genes: ACOT7 or ACOT2 or BAAT or ACOT4 or ACOT1 or ACOT6 Closed in the default model.

9. MAR00223, EC 3.1.2.2
   H2O + palmitoyl-CoA -> CoA + H+ + palmitate  (cytosol)
   Genes: ACOT7 or ACOT2 or BAAT or ACOT4 or ACOT1 or ACOT6 Closed in the default model.

10. MAR00230, EC 3.1.2.2
   H2O + palmitoleoyl-CoA -> CoA + H+ + palmitolate  (cytosol)
   Genes: ACOT7 or ACOT2 or BAAT or ACOT4 or ACOT1 or ACOT6 Closed in the default model.

11. MAR00234, EC 3.1.2.2
   7-hexadecenoyl-CoA + H2O -> 7-palmitoleic acid + CoA + H+  (cytosol)
   Genes: ACOT7 or ACOT2 or BAAT or ACOT4 or ACOT1 or ACOT6 Closed in the default model.

12. MAR00238, EC 3.1.2.2
   H2O + heptadecanoyl-CoA -> CoA + H+ + margaric acid  (cytosol)
   Genes: ACOT7 or ACOT2 or BAAT or ACOT4 or ACOT1 or ACOT6 Closed in the default model.

13. MAR00242, EC 3.1.2.2
   (10Z)-heptadecenoyl-CoA + H2O -> (10Z)-heptadecenoic acid + CoA + H+  (cytosol)
   Genes: ACOT7 or ACOT2 or BAAT or ACOT4 or ACOT1 or ACOT6 Closed in the default model.

14. MAR00246, EC 3.1.2.2
   9-heptadecenoyl-CoA + H2O -> 9-heptadecylenic acid + CoA + H+  (cytosol)
   Genes: ACOT7 or ACOT2 or BAAT or ACOT4 or ACOT1 or ACOT6 Closed in the default model.

15. MAR00250, EC 3.1.2.2
   H2O + stearoyl-CoA -> CoA + H+ + stearate  (cytosol)
   Genes: ACOT7 or ACOT2 or BAAT or ACOT4 or ACOT1 or ACOT6
   Evidence: PMID 10092594, 9153233, 16103133, 16940157, 16103133, 16940157, 10578051, 16103133, 16940157, 16103133, 16940157, 16103133, 16940157, 16940157 Closed in the default model.

16. MAR00256, EC 3.1.2.2
   (13Z)-octadecenoyl-CoA + H2O -> (13Z)-octadecenoic acid + CoA + H+  (cytosol)
   Genes: ACOT7 or ACOT2 or BAAT or ACOT4 or ACOT1 or ACOT6 Closed in the default model.

17. MAR00260, EC 3.1.2.2
   cis-vaccenoyl-CoA + H2O -> cis-vaccenic acid + CoA + H+  (cytosol)
   Genes: ACOT7 or ACOT2 or BAAT or ACOT4 or ACOT1 or ACOT6 Closed in the default model.

18. MAR00264, EC 3.1.2.2
   H2O + oleoyl-CoA -> CoA + H+ + oleate  (cytosol)
   Genes: ACOT7 or ACOT2 or BAAT or ACOT4 or ACOT1 or ACOT6 Closed in the default model.

19. MAR00268, EC 3.1.2.2
   (9E)-octadecenoyl-CoA + H2O -> CoA + elaidate + H+  (cytosol)
   Genes: ACOT7 or ACOT2 or BAAT or ACOT4 or ACOT1 or ACOT6 Closed in the default model.

20. MAR00272, EC 3.1.2.2
   (7Z)-octadecenoyl-CoA + H2O -> (7Z)-octadecenoic acid + CoA + H+  (cytosol)
   Genes: ACOT7 or ACOT2 or BAAT or ACOT4 or ACOT1 or ACOT6 Closed in the default model.

21. MAR00276, EC 3.1.2.2
   (6Z,9Z)-octadecadienoyl-CoA + H2O -> (6Z,9Z)-octadecadienoic acid + CoA + H+  (cytosol)
   Genes: ACOT7 or ACOT2 or BAAT or ACOT4 or ACOT1 or ACOT6 Closed in the default model.

22. MAR00280, EC 3.1.2.2
   H2O + nonadecanoyl-CoA -> CoA + H+ + nonadecylic acid  (cytosol)
   Genes: ACOT7 or ACOT2 or BAAT or ACOT4 or ACOT1 or ACOT6 Closed in the default model.

23. MAR00284, EC 3.1.2.2
   eicosanoyl-CoA + H2O -> CoA + eicosanoate + H+  (cytosol)
   Genes: ACOT7 or ACOT2 or BAAT or ACOT4 or ACOT1 or ACOT6
   Evidence: PMID 10092594, 9153233, 16103133, 16940157, 16103133, 16940157, 10578051, 16103133, 16940157, 16103133, 16940157, 16103133, 16940157, 16940157 Closed in the default model.

24. MAR00290, EC 3.1.2.2
   (13Z)-eicosenoyl-CoA + H2O -> (13Z)-eicosenoic acid + CoA + H+  (cytosol)
   Genes: ACOT7 or ACOT2 or BAAT or ACOT4 or ACOT1 or ACOT6 Closed in the default model.

25. MAR00294, EC 3.1.2.2
   (11Z)-eicosenoyl-CoA + H2O -> cis-gondoic acid + CoA + H+  (cytosol)
   Genes: ACOT7 or ACOT2 or BAAT or ACOT4 or ACOT1 or ACOT6 Closed in the default model.

26. MAR00298, EC 3.1.2.2
   9-eicosenoyl-CoA + H2O -> 9-eicosenoic acid + CoA + H+  (cytosol)
   Genes: ACOT7 or ACOT2 or BAAT or ACOT4 or ACOT1 or ACOT6 Closed in the default model.

27. MAR00302, EC 3.1.2.2
   (8Z,11Z)-eicosadienoyl-CoA + H2O -> 8,11-eicosadienoic acid + CoA + H+  (cytosol)
   Genes: ACOT7 or ACOT2 or BAAT or ACOT4 or ACOT1 or ACOT6 Closed in the default model.

28. MAR00306, EC 3.1.2.2
   (5Z,8Z,11Z)-eicosatrienoyl-CoA + H2O -> CoA + H+ + mead acid  (cytosol)
   Genes: ACOT7 or ACOT2 or BAAT or ACOT4 or ACOT1 or ACOT6 Closed in the default model.

29. MAR00310, EC 3.1.2.2
   H2O + heneicosanoyl-CoA -> CoA + H+ + henicosanoic acid  (cytosol)
   Genes: ACOT7 or ACOT2 or BAAT or ACOT4 or ACOT1 or ACOT6 Closed in the default model.

30. MAR00314, EC 3.1.2.2
   docosanoyl-CoA + H2O -> behenic acid + CoA + H+  (cytosol)
   Genes: ACOT7 or ACOT2 or BAAT or ACOT4 or ACOT1 or ACOT6
   Evidence: PMID 10092594, 9153233, 16103133, 16940157, 16103133, 16940157, 10578051, 16103133, 16940157, 16103133, 16940157, 16103133, 16940157, 16940157 Closed in the default model.

31. MAR00320, EC 3.1.2.2
   (13Z)-docosenoyl-CoA + H2O -> cis-erucic acid + CoA + H+  (cytosol)
   Genes: ACOT7 or ACOT2 or BAAT or ACOT4 or ACOT1 or ACOT6 Closed in the default model.

32. MAR00324, EC 3.1.2.2
   (11Z)-docosenoyl-CoA + H2O -> cis-cetoleic acid + CoA + H+  (cytosol)
   Genes: ACOT7 or ACOT2 or BAAT or ACOT4 or ACOT1 or ACOT6 Closed in the default model.

33. MAR00328, EC 3.1.2.2
   H2O + tricosanoyl-CoA -> CoA + H+ + tricosanoic acid  (cytosol)
   Genes: ACOT7 or ACOT2 or BAAT or ACOT4 or ACOT1 or ACOT6 Closed in the default model.

34. MAR00332, EC 3.1.2.2
   H2O + tetracosanoyl-CoA -> CoA + H+ + lignocerate  (cytosol)
   Genes: ACOT7 or ACOT2 or BAAT or ACOT4 or ACOT1 or ACOT6
   Evidence: PMID 10092594, 9153233, 16103133, 16940157, 16103133, 16940157, 10578051, 16103133, 16940157, 16103133, 16940157, 16103133, 16940157, 16940157 Closed in the default model.

35. MAR00338, EC 3.1.2.2
   (15Z)-tetracosenoyl-CoA + H2O -> CoA + H+ + nervonic acid  (cytosol)
   Genes: ACOT7 or ACOT2 or BAAT or ACOT4 or ACOT1 or ACOT6 Closed in the default model.

36. MAR00342, EC 3.1.2.2
   H2O + hexacosanoyl-CoA -> cerotic acid + CoA + H+  (cytosol)
   Genes: ACOT7 or ACOT2 or BAAT or ACOT4 or ACOT1 or ACOT6 Closed in the default model.

37. MAR00346, EC 3.1.2.2
   H2O + hexacosenoyl-CoA -> CoA + H+ + ximenic acid  (cytosol)
   Genes: ACOT7 or ACOT2 or BAAT or ACOT4 or ACOT1 or ACOT6 Closed in the default model.

38. MAR00350, EC 3.1.2.2
   H2O + linolenoyl-CoA -> CoA + H+ + linolenate  (cytosol)
   Genes: ACOT7 or ACOT2 or BAAT or ACOT4 or ACOT1 or ACOT6 Closed in the default model.

39. MAR00354, EC 3.1.2.2
   (6Z,9Z,12Z,15Z)-octadecatetraenoyl-CoA + H2O -> CoA + H+ + stearidonic acid  (cytosol)
   Genes: ACOT7 or ACOT2 or BAAT or ACOT4 or ACOT1 or ACOT6 Closed in the default model.

40. MAR00358, EC 3.1.2.2
   (8Z,11Z,14Z,17Z)-eicosatetraenoyl-CoA + H2O -> CoA + H+ + omega-3-arachidonic acid  (cytosol)
   Genes: ACOT7 or ACOT2 or BAAT or ACOT4 or ACOT1 or ACOT6 Closed in the default model.

41. MAR00362, EC 3.1.2.2
   (5Z,8Z,11Z,14Z,17Z)-eicosapentaenoyl-CoA + H2O -> CoA + EPA + H+  (cytosol)
   Genes: ACOT7 or ACOT2 or BAAT or ACOT4 or ACOT1 or ACOT6 Closed in the default model.

42. MAR00366, EC 3.1.2.2
   (7Z,10Z,13Z,16Z,19Z)-docosapentaenoyl-CoA + H2O -> CoA + DPA + H+  (cytosol)
   Genes: ACOT7 or ACOT2 or BAAT or ACOT4 or ACOT1 or ACOT6 Closed in the default model.

43. MAR00370, EC 3.1.2.2
   (9Z,12Z,15Z,18Z,21Z)-tetracosapentaenoyl-CoA + H2O -> (9Z,12Z,15Z,18Z,21Z)-TPA + CoA + H+  (cytosol)
   Genes: ACOT7 or ACOT2 or BAAT or ACOT4 or ACOT1 or ACOT6 Closed in the default model.

44. MAR00374, EC 3.1.2.2
   (6Z,9Z,12Z,15Z,18Z,21Z)-tetracosahexaenoyl-CoA + H2O -> (6Z,9Z,12Z,15Z,18Z,21Z)-THA + CoA + H+  (cytosol)
   Genes: ACOT7 or ACOT2 or BAAT or ACOT4 or ACOT1 or ACOT6 Closed in the default model.

45. MAR00378, EC 3.1.2.2
   (4Z,7Z,10Z,13Z,16Z,19Z)-docosahexaenoyl-CoA + H2O -> CoA + DHA + H+  (cytosol)
   Genes: ACOT7 or ACOT2 or BAAT or ACOT4 or ACOT1 or ACOT6 Closed in the default model.

46. MAR00382, EC 3.1.2.2
   (11Z,14Z,17Z)-eicosatrienoyl-CoA + H2O -> (11Z,14Z,17Z)-eicosatrienoic acid + CoA + H+  (cytosol)
   Genes: ACOT7 or ACOT2 or BAAT or ACOT4 or ACOT1 or ACOT6 Closed in the default model.

47. MAR00386, EC 3.1.2.2
   13,16,19-docosatrienoyl-CoA + H2O -> 13,16,19-docosatrienoic acid + CoA + H+  (cytosol)
   Genes: ACOT7 or ACOT2 or BAAT or ACOT4 or ACOT1 or ACOT6 Closed in the default model.

48. MAR00390, EC 3.1.2.2
   10,13,16,19-docosatetraenoyl-CoA + H2O -> 10,13,16,19-docosatetraenoic acid + CoA + H+  (cytosol)
   Genes: ACOT7 or ACOT2 or BAAT or ACOT4 or ACOT1 or ACOT6 Closed in the default model.

49. MAR00394, EC 3.1.2.2
   12,15,18,21-tetracosatetraenoyl-CoA + H2O -> 12,15,18,21-tetracosatetraenoic acid + CoA + H+  (cytosol)
   Genes: ACOT7 or ACOT2 or BAAT or ACOT4 or ACOT1 or ACOT6 Closed in the default model.

50. MAR00398, EC 3.1.2.2
   H2O + linoleoyl-CoA -> CoA + H+ + linoleate  (cytosol)
   Genes: ACOT7 or ACOT2 or BAAT or ACOT4 or ACOT1 or ACOT6 Closed in the default model.

51. MAR00402, EC 3.1.2.2
   gamma-linolenoyl-CoA + H2O -> CoA + gamma-linolenate + H+  (cytosol)
   Genes: ACOT7 or ACOT2 or BAAT or ACOT4 or ACOT1 or ACOT6 Closed in the default model.

52. MAR00406, EC 3.1.2.2
   dihomo-gamma-linolenoyl-CoA + H2O -> CoA + dihomo-gamma-linolenate + H+  (cytosol)
   Genes: ACOT7 or ACOT2 or BAAT or ACOT4 or ACOT1 or ACOT6 Closed in the default model.

53. MAR00410, EC 3.1.2.2
   arachidonyl-CoA + H2O -> arachidonate + CoA + H+  (cytosol)
   Genes: ACOT7 or ACOT2 or BAAT or ACOT4 or ACOT1 or ACOT6 Closed in the default model.

54. MAR00414, EC 3.1.2.2
   (7Z,10Z,13Z,16Z)-docosatetraenoyl-CoA + H2O -> adrenic acid + CoA + H+  (cytosol)
   Genes: ACOT7 or ACOT2 or BAAT or ACOT4 or ACOT1 or ACOT6 Closed in the default model.

55. MAR00418, EC 3.1.2.2
   (9Z,12Z,15Z,18Z)-tetracosatetraenoyl-CoA + H2O -> (9Z,12Z,15Z,18Z)-TTA + CoA + H+  (cytosol)
   Genes: ACOT7 or ACOT2 or BAAT or ACOT4 or ACOT1 or ACOT6 Closed in the default model.

56. MAR00422, EC 3.1.2.2
   (6Z,9Z,12Z,15Z,18Z)-tetracosapentaenoyl-CoA + H2O -> (6Z,9Z,12Z,15Z,18Z)-TPA + CoA + H+  (cytosol)
   Genes: ACOT7 or ACOT2 or BAAT or ACOT4 or ACOT1 or ACOT6 Closed in the default model.

57. MAR00426, EC 3.1.2.2
   (4Z,7Z,10Z,13Z,16Z)-docosapentaenoyl-CoA + H2O -> (4Z,7Z,10Z,13Z,16Z)-DPA + CoA + H+  (cytosol)
   Genes: ACOT7 or ACOT2 or BAAT or ACOT4 or ACOT1 or ACOT6 Closed in the default model.

58. MAR00430, EC 3.1.2.2
   (11Z,14Z)-eicosadienoyl-CoA + H2O -> (11Z,14Z)-eicosadienoic acid + CoA + H+  (cytosol)
   Genes: ACOT7 or ACOT2 or BAAT or ACOT4 or ACOT1 or ACOT6 Closed in the default model.

59. MAR00434, EC 3.1.2.2
   (13Z,16Z)-docosadienoyl-CoA + H2O -> (13Z,16Z)-docosadienoic acid + CoA + H+  (cytosol)
   Genes: ACOT7 or ACOT2 or BAAT or ACOT4 or ACOT1 or ACOT6 Closed in the default model.

60. MAR00438, EC 3.1.2.2
   10,13,16-docosatrienoyl-CoA + H2O -> 10,13,16-docosatriynoic acid + CoA + H+  (cytosol)
   Genes: ACOT7 or ACOT2 or BAAT or ACOT4 or ACOT1 or ACOT6 Closed in the default model.

61. MAR03475, EC 3.1.2.27
   acetyl-CoA + H2O -> acetate + CoA + H+  (peroxisome)
   Genes: ACOT8
   Evidence: PMID 10092594, 16756494

62. MAR03477
   formyl-CoA + H2O -> CoA + formate + H+  (cytosol)
   Evidence: PMID 9166898

Genes: ACOT7, ACOT2, ACOT9, BAAT, ACOT4, ACOT1, ACOT6, ACOT8